One subsystem of AGORA2 Clostridium jeddahense JCD, a genome-scale metabolic model of Clostridium jeddahense JCD, version 2.01: 5 reactions and 6 genes.

- 3-Hydroxyphenylacetate + proton + Nicotinamide adenine dinucleotide - reduced + O2 => (3,4-dihydroxyphenyl)acetate + Water + Nicotinamide adenine dinucleotide in the cytosol. 3-Hydroxyphenylacetate,NADH:oxygen oxidoreductase (3-hydroxylating) (EC 1.14.13.3), encoded by TY09_RS00720.
- 4-hydroxyphenylacetate + proton + Nicotinamide adenine dinucleotide - reduced + O2 => (3,4-dihydroxyphenyl)acetate + Water + Nicotinamide adenine dinucleotide in the cytosol. 4-hydroxyphenylacetate,nadh[c]:oxygen oxidoreductase (3-hydroxylating) (EC 1.14.13.3), encoded by TY09_RS00720.
- Nicotinamide adenine dinucleotide + Prephenate => 3-(4-hydroxyphenyl)pyruvate + Carbon dioxide + Nicotinamide adenine dinucleotide - reduced in the cytosol. prephenate dehydrogenase (EC 1.3.1.12), encoded by TY09_RS04975.
- 2-Oxoglutarate + L-tyrosine <=> 3-(4-hydroxyphenyl)pyruvate + L-glutamate in the cytosol. Tyrosine Transaminase (EC 2.6.1.1, 2.6.1.5, 2.6.1.57, 2.6.1.9), encoded by (TY09_RS03750 or TY09_RS04590 or TY09_RS16950) or (unknown gene and TY09_RS16140).
- Nicotinamide adenine dinucleotide phosphate + Prephenate => 3-(4-hydroxyphenyl)pyruvate + Carbon dioxide + Nicotinamide adenine dinucleotide phosphate - reduced in the cytosol. PrephenateNADP+ oxidoreductase(decarboxylating) (EC 1.3.1.13), encoded by TY09_RS04975.

Genes: TY09_RS00720, TY09_RS04975, TY09_RS03750, TY09_RS04590, TY09_RS16950, TY09_RS16140

Subsystem: Tyrosine metabolism